Cardiolipin synthase (gene CRLS1, UniProt Q9UJA2, HMDBP03379, locus 20p13-p12.3); also called CLS, Protein GCD10 homolog (part 38 of 79)

Organism: Homo sapiens

Pathways:
Cardiolipin Biosynthesis CL(i-12:0/a-17:0/i-12:0/i-12:0) (SMP50205); Cardiolipin Biosynthesis CL(i-12:0/a-17:0/i-12:0/i-13:0) (SMP50206); Cardiolipin Biosynthesis CL(i-12:0/a-17:0/i-12:0/i-14:0) (SMP50207); Cardiolipin Biosynthesis CL(i-12:0/a-17:0/i-12:0/i-15:0) (SMP50208); Cardiolipin Biosynthesis CL(i-12:0/a-17:0/i-12:0/i-16:0) (SMP50209); Cardiolipin Biosynthesis CL(i-12:0/a-17:0/i-12:0/i-17:0) (SMP50210); Cardiolipin Biosynthesis CL(i-12:0/a-17:0/i-12:0/i-18:0) (SMP50211); Cardiolipin Biosynthesis CL(i-12:0/a-17:0/i-12:0/i-19:0) (SMP50212); Cardiolipin Biosynthesis CL(i-12:0/a-17:0/i-12:0/i-20:0) (SMP50213); Cardiolipin Biosynthesis CL(i-12:0/a-17:0/i-12:0/i-21:0) (SMP50214); Cardiolipin Biosynthesis CL(i-12:0/a-17:0/i-12:0/i-22:0) (SMP50215); Cardiolipin Biosynthesis CL(i-12:0/a-17:0/i-12:0/i-24:0) (SMP50216); Cardiolipin Biosynthesis CL(i-12:0/a-17:0/i-13:0/18:2(9Z,11Z)) (SMP50217); Cardiolipin Biosynthesis CL(i-12:0/a-17:0/i-13:0/a-13:0) (SMP50218); Cardiolipin Biosynthesis CL(i-12:0/a-17:0/i-13:0/a-15:0) (SMP50219); Cardiolipin Biosynthesis CL(i-12:0/a-17:0/i-13:0/a-17:0) (SMP50220); Cardiolipin Biosynthesis CL(i-12:0/a-17:0/i-13:0/a-21:0) (SMP50221); Cardiolipin Biosynthesis CL(i-12:0/a-17:0/i-13:0/a-25:0) (SMP50222); Cardiolipin Biosynthesis CL(i-12:0/a-17:0/i-13:0/i-12:0) (SMP50223); Cardiolipin Biosynthesis CL(i-12:0/a-17:0/i-13:0/i-13:0) (SMP50224); Cardiolipin Biosynthesis CL(i-12:0/a-17:0/i-13:0/i-14:0) (SMP50225); Cardiolipin Biosynthesis CL(i-12:0/a-17:0/i-13:0/i-15:0) (SMP50226); Cardiolipin Biosynthesis CL(i-12:0/a-17:0/i-13:0/i-16:0) (SMP50227); Cardiolipin Biosynthesis CL(i-12:0/a-17:0/i-13:0/i-17:0) (SMP50228); Cardiolipin Biosynthesis CL(i-12:0/a-17:0/i-13:0/i-18:0) (SMP50229); Cardiolipin Biosynthesis CL(i-12:0/a-17:0/i-13:0/i-19:0) (SMP50230); Cardiolipin Biosynthesis CL(i-12:0/a-17:0/i-13:0/i-20:0) (SMP50231); Cardiolipin Biosynthesis CL(i-12:0/a-17:0/i-13:0/i-21:0) (SMP50232); Cardiolipin Biosynthesis CL(i-12:0/a-17:0/i-13:0/i-22:0) (SMP50233); Cardiolipin Biosynthesis CL(i-12:0/a-17:0/i-13:0/i-24:0) (SMP50234); Cardiolipin Biosynthesis CL(i-12:0/a-17:0/i-14:0/18:2(9Z,11Z)) (SMP50235); Cardiolipin Biosynthesis CL(i-12:0/a-17:0/i-14:0/a-13:0) (SMP50236); Cardiolipin Biosynthesis CL(i-12:0/a-17:0/i-14:0/a-15:0) (SMP50237); Cardiolipin Biosynthesis CL(i-12:0/a-17:0/i-14:0/a-17:0) (SMP50238); Cardiolipin Biosynthesis CL(i-12:0/a-17:0/i-14:0/a-21:0) (SMP50239); Cardiolipin Biosynthesis CL(i-12:0/a-17:0/i-14:0/a-25:0) (SMP50240); Cardiolipin Biosynthesis CL(i-12:0/a-17:0/i-14:0/i-12:0) (SMP50241); Cardiolipin Biosynthesis CL(i-12:0/a-17:0/i-14:0/i-13:0) (SMP50242); Cardiolipin Biosynthesis CL(i-12:0/a-17:0/i-14:0/i-14:0) (SMP50243); Cardiolipin Biosynthesis CL(i-12:0/a-17:0/i-14:0/i-15:0) (SMP50244); Cardiolipin Biosynthesis CL(i-12:0/a-17:0/i-14:0/i-16:0) (SMP50245); Cardiolipin Biosynthesis CL(i-12:0/a-17:0/i-14:0/i-17:0) (SMP50246); Cardiolipin Biosynthesis CL(i-12:0/a-17:0/i-14:0/i-18:0) (SMP50247); Cardiolipin Biosynthesis CL(i-12:0/a-17:0/i-14:0/i-19:0) (SMP50248); Cardiolipin Biosynthesis CL(i-12:0/a-17:0/i-14:0/i-20:0) (SMP50249); Cardiolipin Biosynthesis CL(i-12:0/a-17:0/i-14:0/i-21:0) (SMP50250); Cardiolipin Biosynthesis CL(i-12:0/a-17:0/i-14:0/i-22:0) (SMP50251); Cardiolipin Biosynthesis CL(i-12:0/a-17:0/i-14:0/i-24:0) (SMP50252); Cardiolipin Biosynthesis CL(i-12:0/a-17:0/i-15:0/18:2(9Z,11Z)) (SMP50253); Cardiolipin Biosynthesis CL(i-12:0/a-17:0/i-15:0/a-13:0) (SMP50254); Cardiolipin Biosynthesis CL(i-12:0/a-17:0/i-15:0/a-15:0) (SMP50255); Cardiolipin Biosynthesis CL(i-12:0/a-17:0/i-15:0/a-17:0) (SMP50256); Cardiolipin Biosynthesis CL(i-12:0/a-17:0/i-15:0/a-21:0) (SMP50257); Cardiolipin Biosynthesis CL(i-12:0/a-17:0/i-15:0/a-25:0) (SMP50258); Cardiolipin Biosynthesis CL(i-12:0/a-17:0/i-15:0/i-12:0) (SMP50259); Cardiolipin Biosynthesis CL(i-12:0/a-17:0/i-15:0/i-13:0) (SMP50260); Cardiolipin Biosynthesis CL(i-12:0/a-17:0/i-15:0/i-14:0) (SMP50261); Cardiolipin Biosynthesis CL(i-12:0/a-17:0/i-15:0/i-15:0) (SMP50262); Cardiolipin Biosynthesis CL(i-12:0/a-17:0/i-15:0/i-16:0) (SMP50263); Cardiolipin Biosynthesis CL(i-12:0/a-17:0/i-15:0/i-17:0) (SMP50264); Cardiolipin Biosynthesis CL(i-12:0/a-17:0/i-15:0/i-18:0) (SMP50265); Cardiolipin Biosynthesis CL(i-12:0/a-17:0/i-15:0/i-19:0) (SMP50266); Cardiolipin Biosynthesis CL(i-12:0/a-17:0/i-15:0/i-20:0) (SMP50267); Cardiolipin Biosynthesis CL(i-12:0/a-17:0/i-15:0/i-21:0) (SMP50268); Cardiolipin Biosynthesis CL(i-12:0/a-17:0/i-15:0/i-22:0) (SMP50269); Cardiolipin Biosynthesis CL(i-12:0/a-17:0/i-15:0/i-24:0) (SMP50270); Cardiolipin Biosynthesis CL(i-12:0/a-17:0/i-16:0/18:2(9Z,11Z)) (SMP50271); Cardiolipin Biosynthesis CL(i-12:0/a-17:0/i-16:0/a-13:0) (SMP50272); Cardiolipin Biosynthesis CL(i-12:0/a-17:0/i-16:0/a-15:0) (SMP50273); Cardiolipin Biosynthesis CL(i-12:0/a-17:0/i-16:0/a-17:0) (SMP50274); Cardiolipin Biosynthesis CL(i-12:0/a-17:0/i-16:0/a-21:0) (SMP50275); Cardiolipin Biosynthesis CL(i-12:0/a-17:0/i-16:0/a-25:0) (SMP50276); Cardiolipin Biosynthesis CL(i-12:0/a-17:0/i-16:0/i-12:0) (SMP50277); Cardiolipin Biosynthesis CL(i-12:0/a-17:0/i-16:0/i-13:0) (SMP50278); Cardiolipin Biosynthesis CL(i-12:0/a-17:0/i-16:0/i-14:0) (SMP50279); Cardiolipin Biosynthesis CL(i-12:0/a-17:0/i-16:0/i-15:0) (SMP50280); Cardiolipin Biosynthesis CL(i-12:0/a-17:0/i-16:0/i-16:0) (SMP50281); Cardiolipin Biosynthesis CL(i-12:0/a-17:0/i-16:0/i-17:0) (SMP50282); Cardiolipin Biosynthesis CL(i-12:0/a-17:0/i-16:0/i-18:0) (SMP50283); Cardiolipin Biosynthesis CL(i-12:0/a-17:0/i-16:0/i-19:0) (SMP50284); Cardiolipin Biosynthesis CL(i-12:0/a-17:0/i-16:0/i-20:0) (SMP50285); Cardiolipin Biosynthesis CL(i-12:0/a-17:0/i-16:0/i-21:0) (SMP50286); Cardiolipin Biosynthesis CL(i-12:0/a-17:0/i-16:0/i-22:0) (SMP50287); Cardiolipin Biosynthesis CL(i-12:0/a-17:0/i-16:0/i-24:0) (SMP50288); Cardiolipin Biosynthesis CL(i-12:0/a-17:0/i-17:0/18:2(9Z,11Z)) (SMP50289); Cardiolipin Biosynthesis CL(i-12:0/a-17:0/i-17:0/a-13:0) (SMP50290); Cardiolipin Biosynthesis CL(i-12:0/a-17:0/i-17:0/a-15:0) (SMP50291); Cardiolipin Biosynthesis CL(i-12:0/a-17:0/i-17:0/a-17:0) (SMP50292); Cardiolipin Biosynthesis CL(i-12:0/a-17:0/i-17:0/a-21:0) (SMP50293); Cardiolipin Biosynthesis CL(i-12:0/a-17:0/i-17:0/a-25:0) (SMP50294); Cardiolipin Biosynthesis CL(i-12:0/a-17:0/i-17:0/i-12:0) (SMP50295); Cardiolipin Biosynthesis CL(i-12:0/a-17:0/i-17:0/i-13:0) (SMP50296); Cardiolipin Biosynthesis CL(i-12:0/a-17:0/i-17:0/i-14:0) (SMP50297); Cardiolipin Biosynthesis CL(i-12:0/a-17:0/i-17:0/i-15:0) (SMP50298); Cardiolipin Biosynthesis CL(i-12:0/a-17:0/i-17:0/i-16:0) (SMP50299); Cardiolipin Biosynthesis CL(i-12:0/a-17:0/i-17:0/i-17:0) (SMP50300); Cardiolipin Biosynthesis CL(i-12:0/a-17:0/i-17:0/i-18:0) (SMP50301); Cardiolipin Biosynthesis CL(i-12:0/a-17:0/i-17:0/i-19:0) (SMP50302); Cardiolipin Biosynthesis CL(i-12:0/a-17:0/i-17:0/i-20:0) (SMP50303); Cardiolipin Biosynthesis CL(i-12:0/a-17:0/i-17:0/i-21:0) (SMP50304); Cardiolipin Biosynthesis CL(i-12:0/a-17:0/i-17:0/i-22:0) (SMP50305); Cardiolipin Biosynthesis CL(i-12:0/a-17:0/i-17:0/i-24:0) (SMP50306); Cardiolipin Biosynthesis CL(i-12:0/a-17:0/i-18:0/18:2(9Z,11Z)) (SMP50307); Cardiolipin Biosynthesis CL(i-12:0/a-17:0/i-18:0/a-13:0) (SMP50308); Cardiolipin Biosynthesis CL(i-12:0/a-17:0/i-18:0/a-15:0) (SMP50309); Cardiolipin Biosynthesis CL(i-12:0/a-17:0/i-18:0/a-17:0) (SMP50310); Cardiolipin Biosynthesis CL(i-12:0/a-17:0/i-18:0/a-21:0) (SMP50311); Cardiolipin Biosynthesis CL(i-12:0/a-17:0/i-18:0/a-25:0) (SMP50312); Cardiolipin Biosynthesis CL(i-12:0/a-17:0/i-18:0/i-12:0) (SMP50313); Cardiolipin Biosynthesis CL(i-12:0/a-17:0/i-18:0/i-13:0) (SMP50314); Cardiolipin Biosynthesis CL(i-12:0/a-17:0/i-18:0/i-14:0) (SMP50315); Cardiolipin Biosynthesis CL(i-12:0/a-17:0/i-18:0/i-15:0) (SMP50316); Cardiolipin Biosynthesis CL(i-12:0/a-17:0/i-18:0/i-16:0) (SMP50317); Cardiolipin Biosynthesis CL(i-12:0/a-17:0/i-18:0/i-17:0) (SMP50318); Cardiolipin Biosynthesis CL(i-12:0/a-17:0/i-18:0/i-18:0) (SMP50319); Cardiolipin Biosynthesis CL(i-12:0/a-17:0/i-18:0/i-19:0) (SMP50320); Cardiolipin Biosynthesis CL(i-12:0/a-17:0/i-18:0/i-20:0) (SMP50321); Cardiolipin Biosynthesis CL(i-12:0/a-17:0/i-18:0/i-21:0) (SMP50322); Cardiolipin Biosynthesis CL(i-12:0/a-17:0/i-18:0/i-22:0) (SMP50323); Cardiolipin Biosynthesis CL(i-12:0/a-17:0/i-18:0/i-24:0) (SMP50324); Cardiolipin Biosynthesis CL(i-12:0/a-17:0/i-19:0/18:2(9Z,11Z)) (SMP50325); Cardiolipin Biosynthesis CL(i-12:0/a-17:0/i-19:0/a-15:0) (SMP50326); Cardiolipin Biosynthesis CL(i-12:0/a-17:0/i-19:0/a-17:0) (SMP50327); Cardiolipin Biosynthesis CL(i-12:0/a-17:0/i-19:0/a-21:0) (SMP50328); Cardiolipin Biosynthesis CL(i-12:0/a-17:0/i-19:0/a-25:0) (SMP50329); Cardiolipin Biosynthesis CL(i-12:0/a-17:0/i-19:0/i-12:0) (SMP50330); Cardiolipin Biosynthesis CL(i-12:0/a-17:0/i-19:0/i-13:0) (SMP50331); Cardiolipin Biosynthesis CL(i-12:0/a-17:0/i-19:0/i-14:0) (SMP50332); Cardiolipin Biosynthesis CL(i-12:0/a-17:0/i-19:0/i-15:0) (SMP50333); Cardiolipin Biosynthesis CL(i-12:0/a-17:0/i-19:0/i-16:0) (SMP50334); Cardiolipin Biosynthesis CL(i-12:0/a-17:0/i-19:0/i-17:0) (SMP50335); Cardiolipin Biosynthesis CL(i-12:0/a-17:0/i-19:0/i-18:0) (SMP50336); Cardiolipin Biosynthesis CL(i-12:0/a-17:0/i-19:0/i-19:0) (SMP50337); Cardiolipin Biosynthesis CL(i-12:0/a-17:0/i-19:0/i-20:0) (SMP50338); Cardiolipin Biosynthesis CL(i-12:0/a-17:0/i-19:0/i-21:0) (SMP50339); Cardiolipin Biosynthesis CL(i-12:0/a-17:0/i-19:0/i-22:0) (SMP50340); Cardiolipin Biosynthesis CL(i-12:0/a-17:0/i-19:0/i-24:0) (SMP50341); Cardiolipin Biosynthesis CL(i-12:0/a-17:0/i-20:0/18:2(9Z,11Z)) (SMP50342); Cardiolipin Biosynthesis CL(i-12:0/a-17:0/i-20:0/a-13:0) (SMP50343); Cardiolipin Biosynthesis CL(i-12:0/a-17:0/i-20:0/a-15:0) (SMP50344); Cardiolipin Biosynthesis CL(i-12:0/a-17:0/i-20:0/a-17:0) (SMP50345); Cardiolipin Biosynthesis CL(i-12:0/a-17:0/i-20:0/a-21:0) (SMP50346); Cardiolipin Biosynthesis CL(i-12:0/a-17:0/i-20:0/a-25:0) (SMP50347); Cardiolipin Biosynthesis CL(i-12:0/a-17:0/i-20:0/i-12:0) (SMP50348); Cardiolipin Biosynthesis CL(i-12:0/a-17:0/i-20:0/i-13:0) (SMP50349); Cardiolipin Biosynthesis CL(i-12:0/a-17:0/i-20:0/i-14:0) (SMP50350); Cardiolipin Biosynthesis CL(i-12:0/a-17:0/i-20:0/i-15:0) (SMP50351); Cardiolipin Biosynthesis CL(i-12:0/a-17:0/i-20:0/i-16:0) (SMP50352); Cardiolipin Biosynthesis CL(i-12:0/a-17:0/i-20:0/i-17:0) (SMP50353); Cardiolipin Biosynthesis CL(i-12:0/a-17:0/i-20:0/i-18:0) (SMP50354); Cardiolipin Biosynthesis CL(i-12:0/a-17:0/i-20:0/i-19:0) (SMP50355); Cardiolipin Biosynthesis CL(i-12:0/a-17:0/i-20:0/i-20:0) (SMP50356); Cardiolipin Biosynthesis CL(i-12:0/a-17:0/i-20:0/i-21:0) (SMP50357); Cardiolipin Biosynthesis CL(i-12:0/a-17:0/i-20:0/i-22:0) (SMP50358); Cardiolipin Biosynthesis CL(i-12:0/a-17:0/i-20:0/i-24:0) (SMP50359); Cardiolipin Biosynthesis CL(i-12:0/a-17:0/i-21:0/18:2(9Z,11Z)) (SMP50360); Cardiolipin Biosynthesis CL(i-12:0/a-17:0/i-21:0/a-13:0) (SMP50361); Cardiolipin Biosynthesis CL(i-12:0/a-17:0/i-21:0/a-15:0) (SMP50362); Cardiolipin Biosynthesis CL(i-12:0/a-17:0/i-21:0/a-17:0) (SMP50363); Cardiolipin Biosynthesis CL(i-12:0/a-17:0/i-21:0/a-21:0) (SMP50364); Cardiolipin Biosynthesis CL(i-12:0/a-17:0/i-21:0/a-25:0) (SMP50365); Cardiolipin Biosynthesis CL(i-12:0/a-17:0/i-21:0/i-12:0) (SMP50366); Cardiolipin Biosynthesis CL(i-12:0/a-17:0/i-21:0/i-13:0) (SMP50367); Cardiolipin Biosynthesis CL(i-12:0/a-17:0/i-21:0/i-14:0) (SMP50368); Cardiolipin Biosynthesis CL(i-12:0/a-17:0/i-21:0/i-15:0) (SMP50369); Cardiolipin Biosynthesis CL(i-12:0/a-17:0/i-21:0/i-16:0) (SMP50370); Cardiolipin Biosynthesis CL(i-12:0/a-17:0/i-21:0/i-17:0) (SMP50371); Cardiolipin Biosynthesis CL(i-12:0/a-17:0/i-21:0/i-18:0) (SMP50372); Cardiolipin Biosynthesis CL(i-12:0/a-17:0/i-21:0/i-19:0) (SMP50373); Cardiolipin Biosynthesis CL(i-12:0/a-17:0/i-21:0/i-20:0) (SMP50374); Cardiolipin Biosynthesis CL(i-12:0/a-17:0/i-21:0/i-21:0) (SMP50375); Cardiolipin Biosynthesis CL(i-12:0/a-17:0/i-21:0/i-22:0) (SMP50376); Cardiolipin Biosynthesis CL(i-12:0/a-17:0/i-21:0/i-24:0) (SMP50377); Cardiolipin Biosynthesis CL(i-12:0/a-17:0/i-22:0/18:2(9Z,11Z)) (SMP50378); Cardiolipin Biosynthesis CL(i-12:0/a-17:0/i-22:0/a-13:0) (SMP50379); Cardiolipin Biosynthesis CL(i-12:0/a-17:0/i-22:0/a-15:0) (SMP50380); Cardiolipin Biosynthesis CL(i-12:0/a-17:0/i-22:0/a-17:0) (SMP50381); Cardiolipin Biosynthesis CL(i-12:0/a-17:0/i-22:0/a-21:0) (SMP50382); Cardiolipin Biosynthesis CL(i-12:0/a-17:0/i-22:0/a-25:0) (SMP50383); Cardiolipin Biosynthesis CL(i-12:0/a-17:0/i-22:0/i-12:0) (SMP50384); Cardiolipin Biosynthesis CL(i-12:0/a-17:0/i-22:0/i-13:0) (SMP50385); Cardiolipin Biosynthesis CL(i-12:0/a-17:0/i-22:0/i-14:0) (SMP50386); Cardiolipin Biosynthesis CL(i-12:0/a-17:0/i-22:0/i-15:0) (SMP50387); Cardiolipin Biosynthesis CL(i-12:0/a-17:0/i-22:0/i-16:0) (SMP50388); Cardiolipin Biosynthesis CL(i-12:0/a-17:0/i-22:0/i-17:0) (SMP50389); Cardiolipin Biosynthesis CL(i-12:0/a-17:0/i-22:0/i-18:0) (SMP50390); Cardiolipin Biosynthesis CL(i-12:0/a-17:0/i-22:0/i-19:0) (SMP50391); Cardiolipin Biosynthesis CL(i-12:0/a-17:0/i-22:0/i-20:0) (SMP50392); Cardiolipin Biosynthesis CL(i-12:0/a-17:0/i-22:0/i-21:0) (SMP50393); Cardiolipin Biosynthesis CL(i-12:0/a-17:0/i-22:0/i-22:0) (SMP50394); Cardiolipin Biosynthesis CL(i-12:0/a-17:0/i-22:0/i-24:0) (SMP50395); Cardiolipin Biosynthesis CL(i-12:0/a-17:0/i-24:0/18:2(9Z,11Z)) (SMP50396); Cardiolipin Biosynthesis CL(i-12:0/a-17:0/i-24:0/a-13:0) (SMP50397); Cardiolipin Biosynthesis CL(i-12:0/a-17:0/i-24:0/a-15:0) (SMP50398); Cardiolipin Biosynthesis CL(i-12:0/a-17:0/i-24:0/a-17:0) (SMP50399); Cardiolipin Biosynthesis CL(i-12:0/a-17:0/i-24:0/a-21:0) (SMP50400); Cardiolipin Biosynthesis CL(i-12:0/a-17:0/i-24:0/a-25:0) (SMP50401); Cardiolipin Biosynthesis CL(i-12:0/a-17:0/i-24:0/i-12:0) (SMP50402); Cardiolipin Biosynthesis CL(i-12:0/a-17:0/i-24:0/i-13:0) (SMP50403); Cardiolipin Biosynthesis CL(i-12:0/a-17:0/i-24:0/i-14:0) (SMP50404); Cardiolipin Biosynthesis CL(i-12:0/a-17:0/i-24:0/i-15:0) (SMP50405); Cardiolipin Biosynthesis CL(i-12:0/a-17:0/i-24:0/i-16:0) (SMP50406); Cardiolipin Biosynthesis CL(i-12:0/a-17:0/i-24:0/i-17:0) (SMP50407); Cardiolipin Biosynthesis CL(i-12:0/a-17:0/i-24:0/i-18:0) (SMP50408); Cardiolipin Biosynthesis CL(i-12:0/a-17:0/i-24:0/i-19:0) (SMP50409); Cardiolipin Biosynthesis CL(i-12:0/a-17:0/i-24:0/i-20:0) (SMP50410); Cardiolipin Biosynthesis CL(i-12:0/a-17:0/i-24:0/i-21:0) (SMP50411); Cardiolipin Biosynthesis CL(i-12:0/a-17:0/i-24:0/i-22:0) (SMP50412); Cardiolipin Biosynthesis CL(i-12:0/a-17:0/i-24:0/i-24:0) (SMP50413); Cardiolipin Biosynthesis CL(i-12:0/a-21:0/18:2(9Z,11Z)/18:2(9Z,11Z)) (SMP50414); Cardiolipin Biosynthesis CL(i-12:0/a-21:0/18:2(9Z,11Z)/a-13:0) (SMP50415); Cardiolipin Biosynthesis CL(i-12:0/a-21:0/18:2(9Z,11Z)/a-15:0) (SMP50416); Cardiolipin Biosynthesis CL(i-12:0/a-21:0/18:2(9Z,11Z)/a-17:0) (SMP50417); Cardiolipin Biosynthesis CL(i-12:0/a-21:0/18:2(9Z,11Z)/a-21:0) (SMP50418); Cardiolipin Biosynthesis CL(i-12:0/a-21:0/18:2(9Z,11Z)/a-25:0) (SMP50419); Cardiolipin Biosynthesis CL(i-12:0/a-21:0/18:2(9Z,11Z)/i-12:0) (SMP50420); Cardiolipin Biosynthesis CL(i-12:0/a-21:0/18:2(9Z,11Z)/i-13:0) (SMP50421); Cardiolipin Biosynthesis CL(i-12:0/a-21:0/18:2(9Z,11Z)/i-14:0) (SMP50422); Cardiolipin Biosynthesis CL(i-12:0/a-21:0/18:2(9Z,11Z)/i-15:0) (SMP50423); Cardiolipin Biosynthesis CL(i-12:0/a-21:0/18:2(9Z,11Z)/i-16:0) (SMP50424); Cardiolipin Biosynthesis CL(i-12:0/a-21:0/18:2(9Z,11Z)/i-17:0) (SMP50425); Cardiolipin Biosynthesis CL(i-12:0/a-21:0/18:2(9Z,11Z)/i-18:0) (SMP50426); Cardiolipin Biosynthesis CL(i-12:0/a-21:0/18:2(9Z,11Z)/i-19:0) (SMP50427); Cardiolipin Biosynthesis CL(i-12:0/a-21:0/18:2(9Z,11Z)/i-20:0) (SMP50428); Cardiolipin Biosynthesis CL(i-12:0/a-21:0/18:2(9Z,11Z)/i-21:0) (SMP50429); Cardiolipin Biosynthesis CL(i-12:0/a-21:0/18:2(9Z,11Z)/i-22:0) (SMP50430); Cardiolipin Biosynthesis CL(i-12:0/a-21:0/18:2(9Z,11Z)/i-24:0) (SMP50431); Cardiolipin Biosynthesis CL(i-12:0/a-21:0/a-13:0/18:2(9Z,11Z)) (SMP50432); Cardiolipin Biosynthesis CL(i-12:0/a-21:0/a-13:0/a-13:0) (SMP50433); Cardiolipin Biosynthesis CL(i-12:0/a-21:0/a-13:0/a-15:0) (SMP50434); Cardiolipin Biosynthesis CL(i-12:0/a-21:0/a-13:0/a-17:0) (SMP50435); Cardiolipin Biosynthesis CL(i-12:0/a-21:0/a-13:0/a-21:0) (SMP50436); Cardiolipin Biosynthesis CL(i-12:0/a-21:0/a-13:0/a-25:0) (SMP50437); Cardiolipin Biosynthesis CL(i-12:0/a-21:0/a-13:0/i-12:0) (SMP50438); Cardiolipin Biosynthesis CL(i-12:0/a-21:0/a-13:0/i-13:0) (SMP50439); Cardiolipin Biosynthesis CL(i-12:0/a-21:0/a-13:0/i-14:0) (SMP50440); Cardiolipin Biosynthesis CL(i-12:0/a-21:0/a-13:0/i-15:0) (SMP50441); Cardiolipin Biosynthesis CL(i-12:0/a-21:0/a-13:0/i-16:0) (SMP50442); Cardiolipin Biosynthesis CL(i-12:0/a-21:0/a-13:0/i-17:0) (SMP50443); Cardiolipin Biosynthesis CL(i-12:0/a-21:0/a-13:0/i-18:0) (SMP50444); Cardiolipin Biosynthesis CL(i-12:0/a-21:0/a-13:0/i-19:0) (SMP50445); Cardiolipin Biosynthesis CL(i-12:0/a-21:0/a-13:0/i-20:0) (SMP50446); Cardiolipin Biosynthesis CL(i-12:0/a-21:0/a-13:0/i-21:0) (SMP50447); Cardiolipin Biosynthesis CL(i-12:0/a-21:0/a-13:0/i-22:0) (SMP50448); Cardiolipin Biosynthesis CL(i-12:0/a-21:0/a-13:0/i-24:0) (SMP50449); Cardiolipin Biosynthesis CL(i-12:0/a-21:0/a-15:0/18:2(9Z,11Z)) (SMP50450); Cardiolipin Biosynthesis CL(i-12:0/a-21:0/a-15:0/a-13:0) (SMP50451); Cardiolipin Biosynthesis CL(i-12:0/a-21:0/a-15:0/a-15:0) (SMP50452); Cardiolipin Biosynthesis CL(i-12:0/a-21:0/a-15:0/a-17:0) (SMP50453); Cardiolipin Biosynthesis CL(i-12:0/a-21:0/a-15:0/a-21:0) (SMP50454); Cardiolipin Biosynthesis CL(i-12:0/a-21:0/a-15:0/a-25:0) (SMP50455); Cardiolipin Biosynthesis CL(i-12:0/a-21:0/a-15:0/i-12:0) (SMP50456); Cardiolipin Biosynthesis CL(i-12:0/a-21:0/a-15:0/i-13:0) (SMP50457); Cardiolipin Biosynthesis CL(i-12:0/a-21:0/a-15:0/i-14:0) (SMP50458); Cardiolipin Biosynthesis CL(i-12:0/a-21:0/a-15:0/i-15:0) (SMP50459); Cardiolipin Biosynthesis CL(i-12:0/a-21:0/a-15:0/i-16:0) (SMP50460); Cardiolipin Biosynthesis CL(i-12:0/a-21:0/a-15:0/i-17:0) (SMP50461); Cardiolipin Biosynthesis CL(i-12:0/a-21:0/a-15:0/i-18:0) (SMP50462); Cardiolipin Biosynthesis CL(i-12:0/a-21:0/a-15:0/i-19:0) (SMP50463); Cardiolipin Biosynthesis CL(i-12:0/a-21:0/a-15:0/i-20:0) (SMP50464); Cardiolipin Biosynthesis CL(i-12:0/a-21:0/a-15:0/i-22:0) (SMP50465); Cardiolipin Biosynthesis CL(i-12:0/a-21:0/a-15:0/i-24:0) (SMP50466); Cardiolipin Biosynthesis CL(i-12:0/a-21:0/a-17:0/18:2(9Z,11Z)) (SMP50467); Cardiolipin Biosynthesis CL(i-12:0/a-21:0/a-17:0/a-13:0) (SMP50468); Cardiolipin Biosynthesis CL(i-12:0/a-21:0/a-17:0/a-15:0) (SMP50469); Cardiolipin Biosynthesis CL(i-12:0/a-21:0/a-17:0/a-17:0) (SMP50470); Cardiolipin Biosynthesis CL(i-12:0/a-21:0/a-17:0/a-21:0) (SMP50471); Cardiolipin Biosynthesis CL(i-12:0/a-21:0/a-17:0/a-25:0) (SMP50472); Cardiolipin Biosynthesis CL(i-12:0/a-21:0/a-17:0/i-12:0) (SMP50473); Cardiolipin Biosynthesis CL(i-12:0/a-21:0/a-17:0/i-13:0) (SMP50474); Cardiolipin Biosynthesis CL(i-12:0/a-21:0/a-17:0/i-14:0) (SMP50475); Cardiolipin Biosynthesis CL(i-12:0/a-21:0/a-17:0/i-15:0) (SMP50476); Cardiolipin Biosynthesis CL(i-12:0/a-21:0/a-17:0/i-16:0) (SMP50477); Cardiolipin Biosynthesis CL(i-12:0/a-21:0/a-17:0/i-17:0) (SMP50478); Cardiolipin Biosynthesis CL(i-12:0/a-21:0/a-17:0/i-18:0) (SMP50479); Cardiolipin Biosynthesis CL(i-12:0/a-21:0/a-17:0/i-19:0) (SMP50480); Cardiolipin Biosynthesis CL(i-12:0/a-21:0/a-17:0/i-20:0) (SMP50481); Cardiolipin Biosynthesis CL(i-12:0/a-21:0/a-17:0/i-21:0) (SMP50482); Cardiolipin Biosynthesis CL(i-12:0/a-21:0/a-17:0/i-22:0) (SMP50483); Cardiolipin Biosynthesis CL(i-12:0/a-21:0/a-17:0/i-24:0) (SMP50484); Cardiolipin Biosynthesis CL(i-12:0/a-21:0/a-21:0/18:2(9Z,11Z)) (SMP50485); Cardiolipin Biosynthesis CL(i-12:0/a-21:0/a-21:0/a-13:0) (SMP50486); Cardiolipin Biosynthesis CL(i-12:0/a-21:0/a-21:0/a-15:0) (SMP50487); Cardiolipin Biosynthesis CL(i-12:0/a-21:0/a-21:0/a-17:0) (SMP50488); Cardiolipin Biosynthesis CL(i-12:0/a-21:0/a-21:0/a-21:0) (SMP50489); Cardiolipin Biosynthesis CL(i-12:0/a-21:0/a-21:0/a-25:0) (SMP50490); Cardiolipin Biosynthesis CL(i-12:0/a-21:0/a-21:0/i-12:0) (SMP50491); Cardiolipin Biosynthesis CL(i-12:0/a-21:0/a-21:0/i-13:0) (SMP50492); Cardiolipin Biosynthesis CL(i-12:0/a-21:0/a-21:0/i-14:0) (SMP50493); Cardiolipin Biosynthesis CL(i-12:0/a-21:0/a-21:0/i-15:0) (SMP50494); Cardiolipin Biosynthesis CL(i-12:0/a-21:0/a-21:0/i-16:0) (SMP50495); Cardiolipin Biosynthesis CL(i-12:0/a-21:0/a-21:0/i-17:0) (SMP50496); Cardiolipin Biosynthesis CL(i-12:0/a-21:0/a-21:0/i-18:0) (SMP50497); Cardiolipin Biosynthesis CL(i-12:0/a-21:0/a-21:0/i-19:0) (SMP50498); Cardiolipin Biosynthesis CL(i-12:0/a-21:0/a-21:0/i-20:0) (SMP50499); Cardiolipin Biosynthesis CL(i-12:0/a-21:0/a-21:0/i-21:0) (SMP50500); Cardiolipin Biosynthesis CL(i-12:0/a-21:0/a-21:0/i-22:0) (SMP50501); Cardiolipin Biosynthesis CL(i-12:0/a-21:0/a-21:0/i-24:0) (SMP50502); Cardiolipin Biosynthesis CL(i-12:0/a-21:0/a-25:0/18:2(9Z,11Z)) (SMP50503); Cardiolipin Biosynthesis CL(i-12:0/a-21:0/a-25:0/a-13:0) (SMP50504); Cardiolipin Biosynthesis CL(i-12:0/a-21:0/a-25:0/a-15:0) (SMP50505); Cardiolipin Biosynthesis CL(i-12:0/a-21:0/a-25:0/a-17:0) (SMP50506); Cardiolipin Biosynthesis CL(i-12:0/a-21:0/a-25:0/a-21:0) (SMP50507); Cardiolipin Biosynthesis CL(i-12:0/a-21:0/a-25:0/a-25:0) (SMP50508); Cardiolipin Biosynthesis CL(i-12:0/a-21:0/a-25:0/i-12:0) (SMP50509); Cardiolipin Biosynthesis CL(i-12:0/a-21:0/a-25:0/i-13:0) (SMP50510); Cardiolipin Biosynthesis CL(i-12:0/a-21:0/a-25:0/i-14:0) (SMP50511); Cardiolipin Biosynthesis CL(i-12:0/a-21:0/a-25:0/i-15:0) (SMP50512); Cardiolipin Biosynthesis CL(i-12:0/a-21:0/a-25:0/i-16:0) (SMP50513); Cardiolipin Biosynthesis CL(i-12:0/a-21:0/a-25:0/i-17:0) (SMP50514); Cardiolipin Biosynthesis CL(i-12:0/a-21:0/a-25:0/i-18:0) (SMP50515); Cardiolipin Biosynthesis CL(i-12:0/a-21:0/a-25:0/i-19:0) (SMP50516); Cardiolipin Biosynthesis CL(i-12:0/a-21:0/a-25:0/i-20:0) (SMP50517); Cardiolipin Biosynthesis CL(i-12:0/a-21:0/a-25:0/i-21:0) (SMP50518); Cardiolipin Biosynthesis CL(i-12:0/a-21:0/a-25:0/i-22:0) (SMP50519); Cardiolipin Biosynthesis CL(i-12:0/a-21:0/a-25:0/i-24:0) (SMP50520); Cardiolipin Biosynthesis CL(i-12:0/a-21:0/i-12:0/18:2(9Z,11Z)) (SMP50521); Cardiolipin Biosynthesis CL(i-12:0/a-21:0/i-12:0/a-13:0) (SMP50522); Cardiolipin Biosynthesis CL(i-12:0/a-21:0/i-12:0/a-15:0) (SMP50523); Cardiolipin Biosynthesis CL(i-12:0/a-21:0/i-12:0/a-17:0) (SMP50524)